Reactions with no subsystem in Sulfurihydrogenibium azorense (strain Az-Fu1 / DSM 15241 / OCM 825) (part 1 of 4)
Subsystem of Path2Models BMID000000140214, a genome-scale metabolic model of Sulfurihydrogenibium azorense (strain Az-Fu1 / DSM 15241 / OCM 825). It holds 534 reactions and 310 genes.

1. Coenzyme B:coenzyme M:methanophenazine oxidoreductase (MNXR36583_i), EC 1.8.98.1
   coenzyme M + Coenzyme B <-> CoM-S-S-CoB(4-)  (intracellular)
   Genes: SULAZ_0123

2. citrate hydroxymutase (MNXR30608_i), EC 4.2.1.3
   isocitrate(3-) <-> citrate  (intracellular)
   Genes: SULAZ_1512

3. citrate oxaloacetate-lyase (forming acetate from the pro-S carboxymethyl group of citrate) (MNXR1171_i), EC 4.1.3.6
   citrate <-> acetate + oxaloacetate  (intracellular)
   Genes: SULAZ_0527 or SULAZ_0528 or SULAZ_1106 or SULAZ_1492

4. O3-acetyl-L-serine:thiosulfate 2-amino-2-carboxyethyltransferase (reducing, L-cysteine-forming) (MNXR15807_i), EC 2.5.1.47, 2.5.1.49, 4.2.99.8
   H(+) + thioredoxin + trioxidosulfanidosulfate(1-) + O-acetyl-L-serine zwitterion <-> thioredoxin disulfide + acetate + L-cysteine zwitterion + HSO(3)(-)  (intracellular)
   Genes: SULAZ_1060

5. O3-Acetyl-L-serine acetate-lyase (adding hydrogen sulfide) (MNXR15376_i), EC 2.5.1.47
   2 H(+) + acetate + L-selenocysteine zwitterion <-> H(+) + O-acetyl-L-serine zwitterion + hydrogen selenide  (intracellular)
   Genes: MetaCyc_GHRE_1059_MONOMER

6. MNXR20754_i, EC 4.99.1.2
   H(+) + phenylmercury acetate <-> Hg(2+) + benzene + acetate  (intracellular)
   Genes: MetaCyc_GHRE_958_MONOMER

7. alkylmercury mercuric-lyase (alkane-forming) (MNXR56648_i), EC 4.99.1.2
   H(+) + alkylmercury <-> Hg(2+) + A  (intracellular)
   Genes: MetaCyc_GHRE_958_MONOMER

8. MNXR24160_i, EC 2.8.1.7
   L-cysteine zwitterion + an L-cysteine desulfurase <-> L-alanine zwitterion + an [L-cysteine desulfurase]-S-sulfanyl-L-cysteine  (intracellular)
   Genes: MetaCyc_GHRE_1465_MONOMER or MetaCyc_GHRE_1708_MONOMER

9. MNXR49618_i
   an L-cysteine desulfurase + S-sulfanyl-[acceptor] <-> an [L-cysteine desulfurase]-S-sulfanyl-L-cysteine + a sulfur acceptor  (intracellular)
   Genes: MetaCyc_GHRE_1465_MONOMER or MetaCyc_GHRE_1708_MONOMER

10. MNXR22178_i, EC 2.8.1.11
   a carboxy-adenylated small subunit of molybdopterin synthase + an [L-cysteine desulfurase]-S-sulfanyl-L-cysteine <-> a thiocarboxylated small subunit of molybdopterin synthase + AMP + an L-cysteine desulfurase  (intracellular)
   Genes: MetaCyc_GHRE_1098_MONOMER

11. MNXR63500_i, EC 2.8.1.12
   2 a small subunit of molybdopterin synthase + molybdopterin(3-) <-> 2 a thiocarboxylated small subunit of molybdopterin synthase + precursor Z + H2O  (intracellular)

12. MNXR9544_i, EC 4.1.99.18
   diphosphate(3-) + precursor Z <-> GTP  (intracellular)
   Genes: MetaCyc_GHRE_667_MONOMER

13. MNXR22265_i
   AMP + an L-cysteine desulfurase + a thiocarboxy-adenylated-[ThiS-Protein] <-> an [L-cysteine desulfurase]-S-sulfanyl-L-cysteine + a carboxy-adenylated-[ThiS sulfur-carrier protein]  (intracellular)

14. MNXR24016_i
   a ThiI sulfur-carrier protein + AMP + a thiocarboxy-adenylated-[ThiS-Protein] <-> a [ThiI sulfur-carrier protein]-S-sulfanylcysteine + a carboxy-adenylated-[ThiS sulfur-carrier protein]  (intracellular)

15. MNXR49832_i, EC 2.8.1.7
   L-cysteine zwitterion + a [ThiI sulfur-carrier protein]-L-cysteine <-> a [ThiI sulfur-carrier protein]-S-sulfanylcysteine + L-alanine zwitterion  (intracellular)
   Genes: MetaCyc_GHRE_1465_MONOMER or MetaCyc_GHRE_1708_MONOMER

16. MNXR62633_i, EC 2.8.1.7
   H(+) + L-cysteine zwitterion + a sulfur acceptor <-> L-alanine zwitterion + S-sulfanyl-[acceptor]  (intracellular)
   Genes: MetaCyc_GHRE_1465_MONOMER or MetaCyc_GHRE_1708_MONOMER

17. MNXR49040_i, EC 2.8.1.6
   H(+) + biotin + 2 5'-deoxyadenosine + 2 L-methionine zwitterion + an unsulfurated sulfur acceptor <-> dethiobiotin(1-) + 2 S-adenosyl-L-methionine + S-sulfanyl-[acceptor]  (intracellular)
   Genes: MetaCyc_GHRE_539_MONOMER

18. MNXR49860_i, EC 2.8.1.-
   H(+) + S-adenosyl-L-homocysteine + 5'-deoxyadenosine + L-methionine zwitterion + an unsulfurated sulfur acceptor + 2-methylthio-N-6-isopentyl adenosine-37 tRNA <-> 2 S-adenosyl-L-methionine + N-6-isopentyl adenosine-37 tRNA + S-sulfanyl-[acceptor]  (intracellular)
   Genes: MetaCyc_GHRE_1561_MONOMER

19. MNXR62389_i, EC 2.1.1.197
   S-adenosyl-L-homocysteine + malonyl-CoA methyl ester <-> S-adenosyl-L-methionine + malonyl-CoA  (intracellular)

20. MNXR61852_i, EC 6.4.1.2
   H(+) + ADP + phosphate + malonyl-CoA <-> acetyl-CoA(4-) + ATP + bicarbonate  (intracellular)
   Genes: MetaCyc_GHRE_419_MONOMER or MetaCyc_GHRE_298_MONOMER or MetaCyc_GHRE_1073_MONOMER

21. biotin-carboxyl-carrier-protein:carbon-dioxide ligase (ADP-forming) (MNXR48675_i), EC 6.3.4.14
   ATP + bicarbonate + Holo-[carboxylase] <-> Carboxybiotin-carboxyl-carrier protein + ADP + phosphate  (intracellular)
   Genes: SULAZ_0507 or SULAZ_0300 or SULAZ_0421 or SULAZ_1074

22. Acetyl-CoA:carbon-dioxide ligase (ADP-forming) (MNXR48676_i), EC 6.4.1.2
   acetyl-CoA(4-) + Carboxybiotin-carboxyl-carrier protein <-> malonyl-CoA(5-) + Holo-[carboxylase]  (intracellular)
   Genes: SULAZ_0300 or SULAZ_0421 or SULAZ_0507 or SULAZ_1074

23. R07641 (MNXR1067_i), EC 6.3.4.16, 6.3.5.5
   2 H(+) + carbamoyl phosphate(2-) + 2 ADP + phosphate <-> NH4(+) + 2 ATP + bicarbonate  (intracellular)
   Genes: MetaCyc_GHRE_136_MONOMER or MetaCyc_GHRE_154_MONOMER or MetaCyc_GHRE_1706_MONOMER

24. MNXR20175_i, EC 6.3.4.14
   H(+) + a carboxylated-biotinylated [BCCP dimer] + ADP + phosphate <-> ATP + bicarbonate + a biotinylated [BCCP dimer]  (intracellular)
   Genes: MetaCyc_GHRE_505_MONOMER or MetaCyc_GHRE_522_MONOMER

25. MNXR6776_i, EC 4.1.1.31
   oxaloacetate + phosphate <-> bicarbonate + phosphoenolpyruvate  (intracellular)

26. MNXR63875_i, EC 6.4.1.2
   a biotinylated [BCCP dimer] + malonyl-CoA <-> a carboxylated-biotinylated [BCCP dimer] + acetyl-CoA(4-)  (intracellular)
   Genes: MetaCyc_GHRE_298_MONOMER or MetaCyc_GHRE_1073_MONOMER

27. pyruvate:NAD+ 2-oxidoreductase (CoA-acetylating) (MNXR4132_i), EC 1.2.1.-, 1.2.1.51, 1.2.4.1, 1.8.1.4, 2.3.1.12
   CoA + pyruvate + NAD(+) <-> NADH(2-) + CO(2) + acetyl-CoA(4-)  (intracellular)
   Genes: SULAZ_0247 or SULAZ_0642 or SULAZ_0643 or SULAZ_0644 or SULAZ_0645 or SULAZ_0655 or SULAZ_0656 or SULAZ_0657 or SULAZ_1513 or SULAZ_1514 or SULAZ_1516 or MetaCyc_GHRE_245_MONOMER

28. acetyl-CoA:acetoin O-acetyltransferase (MNXR9077_i), EC 2.3.1.190
   H(+) + NADH(2-) + acetyl-CoA(4-) + acetaldehyde <-> CoA + acetoin + NAD(+)  (intracellular)

29. 2-Oxoglutarate dehydrogenase complex (MNXR595_i), EC 1.2.1.52, 1.2.4.2, 1.8.1.4, 2.3.1.61
   CoA + 2-oxoglutarate + NAD(+) <-> NADH(2-) + CO(2) + succinyl-CoA(5-)  (intracellular)
   Genes: SULAZ_0247

30. 2-oxoglutarate:[dihydrolipoyllysine-residue succinyltransferase]-lipoyllysine 2-oxidoreductase (decarboxylating, acceptor-succinylating) (MNXR48458_i), EC 1.2.4.2
   2 H(+) + 2-oxoglutarate + Enzyme N6-(lipoyl)lysine <-> CO(2) + [Dihydrolipoyllysine-residue succinyltransferase] S-succinyldihydrolipoyllysine  (intracellular)
   Genes: SULAZ_0247

31. RXN-13158.c (MNXR5662_i), EC 1.1.1.85
   NAD(+) + (2R,3S)-3-isopropylmalate(2-) <-> NADH(2-) + CO(2) + 4-methyl-2-oxopentanoate  (intracellular)
   Genes: SULAZ_0271 or MetaCyc_GHRE_269_MONOMER

32. MNXR62231_i
   2-Hydroxymuconate semialdehyde + CO(2) <-> H(+) + H(+) + 2-hydroxy-5-carboxymuconate-6-semialdehyde  (intracellular)

33. MNXR21085_i
   H(+) + 2-hydroxy-5-carboxymuconate-6-semialdehyde <-> 3,4-dihydroxybenzoate + dioxygen  (intracellular)

34. RXN-13991
   a 7,8-dihydroxy-long-chain acyl-[acp]: + dioxygen + a reduced flavodoxin <-> 7-oxoheptanoyl-[acyl-carrier-protein]: + an n-alkanal + 2 H2O + an oxidized flavodoxin  (intracellular)

35. RXN-13834
   acyl-[acyl-carrier protein] + 2 a reduced flavodoxin + 3 dioxygen <-> a pimelyl-[acp] + an n-alkanal + 2 an oxidized flavodoxin + 3 H2O + H(+)  (intracellular)

36. RXN-13837
   7-oxoheptanoyl-[acyl-carrier-protein]: + an oxidized flavodoxin + H2O <-> a pimelyl-[acp] + a reduced flavodoxin + H(+)  (intracellular)

37. MNXR21513_i, EC 3.1.1.85
   H(+) + a pimelyl-[acp] + methanol <-> a pimelyl-[acp] methyl ester + H2O  (intracellular)

38. MNXR21512_i, EC 1.3.1.10
   H(+) + an enoylpimelyl-[acp] methyl ester + NADPH <-> a pimelyl-[acp] methyl ester + NADP(+)  (intracellular)

39. MNXR37827_i, EC 1.14.13.-
   3 H(+) + NADP(+) + 131-oxo-magnesium-protoporphyrin IX 13-monomethyl ester <-> NADPH + 131-hydroxy-magnesium-protoporphyrin IX 13-monomethyl ester  (intracellular)

40. MNXR52397_i, EC 1.14.13.-
   H2O + NADPH + magnesium-protoporphyrin IX 13-monomethyl ester <-> 3 H(+) + NADP(+) + 131-hydroxy-magnesium-protoporphyrin IX 13-monomethyl ester  (intracellular)

41. MNXR21508_i, EC 1.3.1.10
   H(+) + an enoylglutaryl-[acp] methyl ester + NADPH <-> a glutaryl-[acp] methyl ester + NADP(+)  (intracellular)

42. MNXR37413_i, EC 2.3.1.41
   a 3-oxo-pimelyl-[acp] methyl ester + CO(2) + holo-[acyl-carrier protein] <-> a glutaryl-[acp] methyl ester + a malonyl-[acp]  (intracellular)

43. MNXR19386_i, EC 2.3.1.180
   CoA + CO(2) + an acetoacetyl-[acp] <-> acetyl-CoA(4-) + a malonyl-[acp]  (intracellular)
   Genes: MetaCyc_GHRE_1563_MONOMER

44. MNXR62388_i, EC 2.3.1.180
   a 3-oxo-glutaryl-[acp] methyl ester + CoA + CO(2) <-> a malonyl-[acp] + malonyl-CoA methyl ester  (intracellular)
   Genes: MetaCyc_GHRE_1563_MONOMER

45. MNXR36837_i, EC 2.3.1.41
   CO(2) + a 3-oxoacyl-[acp] + holo-[acyl-carrier protein] <-> a 2,3,4-saturated fatty acyl-[acp] + a malonyl-[acp]  (intracellular)

46. MNXR20330_i, EC 1.3.1.9
   H(+) + NADH(2-) + a trans-2-enoyl-[acyl-carrier protein] <-> a 2,3,4-saturated fatty acyl-[acp] + NAD(+)  (intracellular)

47. MNXR20331_i, EC 1.3.1.10
   H(+) + a trans-2-enoyl-[acyl-carrier protein] + NADPH <-> NADP(+) + a 2,3,4-saturated fatty acyl-[acp]  (intracellular)

48. aldehyde:NADP+ oxidoreductase (MNXR7114_i), EC 1.2.1.4, 1.2.1.5
   H2O + aldehyde + NADP(+) <-> 2 H(+) + NADPH + fatty acid anion  (intracellular)
   Genes: MetaCyc_GHRE_1262_MONOMER

49. Carboxylic-ester hydrolase (MNXR59173_i), EC 3.1.1.1
   H(+) + fatty acid anion + a primary alcohol <-> carboxylic ester + H2O  (intracellular)
   Genes: MetaCyc_GHRE_735_MONOMER or MetaCyc_GHRE_1393_MONOMER

50. Acyl phosphate phosphohydrolase (MNXR6741_i), EC 3.6.1.7
   H(+) + fatty acid anion + phosphate <-> acyl monophosphate + H2O  (intracellular)
   Genes: MetaCyc_GHRE_1075_MONOMER

51. MNXR37894_i, EC 2.3.1.-
   1-acyl-sn-glycerol 3-phosphate + phosphate <-> acyl monophosphate + sn-glycerol 3-phosphate(2-)  (intracellular)
   Genes: MetaCyc_GHRE_1186_MONOMER

52. MNXR63780_i
   phosphate + acyl-[acyl-carrier protein] <-> acyl monophosphate + holo-[acyl-carrier protein]  (intracellular)

53. MNXR38093_i, EC 2.3.1.191
   H(+) + UDP-2,3-bis(3-hydroxytetradecanoyl)-D-glucosamine(2-) + holo-[acyl-carrier protein] <-> UDP-3-O-[(3R)-3-hydroxytetradecanoyl]-D-glucosamine(1-) + an (3R)-3-hydroxymyristoyl-[acp]  (intracellular)
   Genes: MetaCyc_GHRE_310_MONOMER

54. MNXR23879_i, EC 4.2.1.59
   H2O + a trans tetradec-2-enoyl-[acp] <-> an (3R)-3-hydroxymyristoyl-[acp]  (intracellular)

55. MNXR23878_i, EC 1.1.1.100
   H(+) + NADPH + a 3-oxo-myristoyl-[acp] <-> NADP(+) + an (3R)-3-hydroxymyristoyl-[acp]  (intracellular)

56. MNXR38095_i, EC 2.3.1.129
   UDP-N-acetyl-alpha-D-glucosamine(2-) + an (3R)-3-hydroxymyristoyl-[acp] <-> UDP-3-O-[(3R)-3-hydroxytetradecanoyl]-N-acetyl-alpha-D-glucosamine + holo-[acyl-carrier protein]  (intracellular)
   Genes: MetaCyc_GHRE_118_MONOMER

57. acyl-ACP:1-acyl-sn-glycerol-3-phosphate 2-O-acyltransferase (MNXR61131_i), EC 2.3.1.51
   a 1,2-diacylglycerol-3-phosphate + holo-[acyl-carrier protein] <-> 1-acyl-sn-glycerol 3-phosphate + acyl-[acyl-carrier protein]  (intracellular)

58. acyl-ACP:sn-glycerol-3-phosphate 1-O-acyltransferase (MNXR61130_i), EC 2.3.1.15
   sn-glycerol 3-phosphate(2-) + acyl-[acyl-carrier protein] <-> 1-acyl-sn-glycerol 3-phosphate + holo-[acyl-carrier protein]  (intracellular)
   Genes: MetaCyc_GHRE_1564_MONOMER

59. MNXR37414_i, EC 2.3.1.47
   H(+) + a pimelyl-[acp] + L-alanine zwitterion <-> 8-amino-7-oxononanoic acid zwitterion + CO(2) + holo-[acyl-carrier protein]  (intracellular)
   Genes: MetaCyc_GHRE_382_MONOMER

60. MNXR37890_i, EC 3.1.2.14
   H(+) + cis-vaccenate + holo-[acyl-carrier protein] <-> a cis-vaccenoyl-[acp] + H2O  (intracellular)

61. MNXR23894_i
   H(+) + a cis-vaccen-2-enoyl-[acp] + NADPH <-> a cis-vaccenoyl-[acp] + NADP(+)  (intracellular)

62. MNXR24381_i, EC 1.3.1.-
   a (1'-hydroxy-3',5'-dioxo-2'-(3''-oxobutanoyl)cyclohexyl)-3,5-dioxohexanethioate-[PKS-acp] + NADPH <-> a (1',5'-dihydroxy-3'-oxo-2'-(3''-oxobutanoyl)cyclohexyl)-3,5-dioxohexanethioate-[PKS-acp] + NADP(+)  (intracellular)
   Genes: MetaCyc_GHRE_461_MONOMER or MetaCyc_GHRE_1261_MONOMER

63. primary_alcohol:NADP+ oxidoreductase (MNXR14636_i), EC 1.1.1.2, 1.1.1.71
   H(+) + aldehyde + NADPH <-> NADP(+) + a primary alcohol  (intracellular)
   Genes: MetaCyc_GHRE_1093_MONOMER

64. MNXR61450_i, EC 1.11.1.15
   [protein]-disulfide + H2O + a primary alcohol <-> alkyl hydroperoxide + 2 peptidyl-cysteine  (intracellular)
   Genes: MetaCyc_GHRE_323_MONOMER or MetaCyc_GHRE_769_MONOMER

65. MNXR63926_i, EC 1.11.1.15
   thioredoxin + alkyl hydroperoxide <-> thioredoxin disulfide + H2O + a primary alcohol  (intracellular)
   Genes: MetaCyc_GHRE_323_MONOMER or MetaCyc_GHRE_1088_MONOMER or MetaCyc_GHRE_769_MONOMER

66. MNXR37387_i, EC 1.1.2.8
   a primary alcohol + 2 an oxidized cytochrome c550 <-> aldehyde + 2 a reduced cytochrome c550  (intracellular)
   Genes: MetaCyc_GHRE_1093_MONOMER

67. alcohol:azurin oxidoreductase (MNXR37389_i), EC 1.1.9.1
   a primary alcohol + an oxidized azurin <-> aldehyde + a reduced azurin  (intracellular)
   Genes: MetaCyc_GHRE_1093_MONOMER

68. MNXR37386_i, EC 1.1.2.7
   2 an oxidized cytochrome cL + a primary alcohol <-> 2 a reduced cytochrome cL + aldehyde  (intracellular)
   Genes: MetaCyc_GHRE_1093_MONOMER

69. MNXR62107_i, EC 1.8.1.-
   H2O + NAD(+) + a primary alcohol <-> H(+) + NADH(2-) + alkyl hydroperoxide  (intracellular)
   Genes: MetaCyc_GHRE_1585_MONOMER

70. MNXR20704_i, EC 1.2.1.3
   H2O + octanal + NAD(+) <-> 2 H(+) + NADH(2-) + octanoate  (intracellular)
   Genes: MetaCyc_GHRE_1262_MONOMER

71. MNXR22914_i, EC 1.1.1.1
   H(+) + NADH(2-) + 3-methylthiopropanal <-> 3-methylthiopropanol + NAD(+)  (intracellular)
   Genes: MetaCyc_GHRE_1093_MONOMER

72. 4-(phosphonooxy)threonine:NAD oxidoreductase (MNXR16307_i), EC 1.1.1.262
   NADH(2-) + 3-ammonio-2-oxopropyl phosphate(1-) + CO(2) <-> 4-(phosphonooxy)-L-threonine + NAD(+)  (intracellular)
   Genes: MetaCyc_GHRE_1103_MONOMER

73. Secondary_alcohol:NAD+ oxidoreductase (MNXR8926_i), EC 1.1.1.1, 1.1.1.-
   H(+) + NADH(2-) + ketone <-> a secondary alcohol + NAD(+)  (intracellular)
   Genes: MetaCyc_GHRE_1093_MONOMER

74. MNXR21100_i, EC 1.1.1.1
   H(+) + NADH(2-) + 3-methoxy-4-hydroxyphenylglycolaldehyde <-> 3-methoxy-4-hydroxyphenylglycol + NAD(+)  (intracellular)
   Genes: MetaCyc_GHRE_1093_MONOMER

75. RXN66-478
   phytol + NAD(+) <-> phytenal: C20H38O + NADH(2-) + H(+)  (intracellular)
   Genes: MetaCyc_GHRE_1093_MONOMER

76. 3-Methylbutanol:NAD(P) oxidoreductase (MNXR16261_i), EC 1.1.1.1, 1.1.1.265
   H(+) + NADH(2-) + 3-methylbutanal <-> isoamylol + NAD(+)  (intracellular)
   Genes: MetaCyc_GHRE_1093_MONOMER

77. MNXR22689_i, EC 1.1.1.1
   H(+) + NADH(2-) + 3-indoleglycolaldehyde <-> NAD(+) + indole-3-glycol  (intracellular)
   Genes: MetaCyc_GHRE_1093_MONOMER

78. MNXR22890_i, EC 1.1.1.1
   H(+) + NADH(2-) + isobutyraldehyde <-> isobutanol + NAD(+)  (intracellular)
   Genes: MetaCyc_GHRE_1093_MONOMER

79. MNXR22908_i, EC 1.1.1.1
   H(+) + NADH(2-) + 2-methylbutanal <-> 2-methylbutan-1-ol + NAD(+)  (intracellular)
   Genes: MetaCyc_GHRE_1093_MONOMER

80. MNXR5767_i, EC 1.1.1.-, 1.1.1.41
   H(+) + NADH(2-) + oxalatosuccinate(3-) <-> D-threo-isocitrate(3-) + NAD(+)  (intracellular)
   Genes: MetaCyc_GHRE_524_MONOMER

81. MNXR5632_i, EC 1.1.1.-, 1.1.1.42
   H(+) + oxalatosuccinate(3-) + NADPH <-> D-threo-isocitrate(3-) + NADP(+)  (intracellular)
   Genes: MetaCyc_GHRE_524_MONOMER

82. MNXR3069_i, EC 1.1.1.42
   D-threo-isocitrate(3-) + NADP(+) <-> CO(2) + 2-oxoglutarate + NADPH  (intracellular)
   Genes: MetaCyc_GHRE_524_MONOMER

83. MNXR23288_i, EC 6.4.1.7
   2 H(+) + oxalatosuccinate(3-) + ADP + phosphate <-> CO(2) + H2O + 2-oxoglutarate + ATP  (intracellular)
   Genes: MetaCyc_GHRE_521_MONOMER

84. L-glutamate:ferredoxin oxidoreductase (deaminating) (MNXR61343_i), EC 1.4.7.1
   3 H(+) + NH4(+) + 2 reduced ferredoxin + 2-oxoglutarate <-> 2 oxidized ferredoxin + H2O + L-glutamate  (intracellular)
   Genes: MetaCyc_GHRE_646_MONOMER

85. hydrogen:NAD+, ferredoxin oxidoreductase (MNXR57497_i), EC 1.12.1.4
   5 H(+) + NADH(2-) + 2 reduced ferredoxin <-> 2 oxidized ferredoxin + NAD(+) + 2 H2  (intracellular)
   Genes: MetaCyc_GHRE_753_MONOMER

86. hydrogen:ferredoxin oxidoreductase (MNXR56779_i), EC 1.12.7.2, 1.12.99.-
   2 H(+) + reduced ferredoxin <-> oxidized ferredoxin + H2  (intracellular)
   Genes: MetaCyc_GHRE_753_MONOMER

87. ferredoxin:thioredoxin disulfide oxidoreductase (MNXR61174_i), EC 1.8.7.2
   thioredoxin + 2 oxidized ferredoxin <-> thioredoxin disulfide + 2 reduced ferredoxin  (intracellular)
   Genes: MetaCyc_GHRE_445_MONOMER

88. MNXR61480_i, EC 1.2.7.3
   CO(2) + 2 reduced ferredoxin + succinyl-CoA <-> CoA + 2 oxidized ferredoxin + 2-oxoglutarate  (intracellular)

89. 2'-Deoxyribonucleoside diphosphate:oxidized-thioredoxin 2'-oxidoreductase (MNXR7457_i), EC 1.17.4.1
   thioredoxin + ribonucleoside diphosphate <-> thioredoxin disulfide + H2O + 2'-deoxyribonucleoside diphosphate  (intracellular)
   Genes: MetaCyc_GHRE_113_MONOMER or MetaCyc_GHRE_1589_MONOMER or MetaCyc_GHRE_1590_MONOMER

90. MNXR61451_i, EC 1.12.5.1
   H2 + a menaquinone <-> a menaquinol  (intracellular)
   Genes: MetaCyc_GHRE_752_MONOMER

91. MNXR63934_i, EC 1.3.5.3
   protoporphyrinogen(2-) + 3 a menaquinone <-> 3 a menaquinol + Protoporphyrin  (intracellular)

92. MNXR63898_i, EC 1.12.99.6
   2 H(+) + H2 + a menaquinone <-> 2 H(+) + a menaquinol  (intracellular)
   Genes: MetaCyc_GHRE_746_MONOMER

93. MNXR52112_i, EC 1.3.5.4
   succinate(2-) + a menaquinone <-> a menaquinol + fumarate(2-)  (intracellular)
   Genes: MetaCyc_GHRE_122_MONOMER

94. MNXR62553_i, EC 1.7.5.2
   H2O + dinitrogen oxide + a menaquinone <-> 2 nitric oxide + a menaquinol  (intracellular)
   Genes: MetaCyc_GHRE_1450_MONOMER

95. MNXR62051_i, EC 1.7.2.1
   H2O + nitric oxide + ferricytochrome c <-> 2 H(+) + nitrite + a reduced c-type cytochrome  (intracellular)

96. MNXR61914_i, EC 1.9.3.1
   2 H2O + 4 ferricytochrome c <-> 4 a reduced c-type cytochrome + dioxygen  (intracellular)
   Genes: MetaCyc_GHRE_701_MONOMER or MetaCyc_GHRE_702_MONOMER or MetaCyc_GHRE_705_MONOMER

97. MNXR62554_i, EC 1.7.2.4
   H2O + 2 ferricytochrome c + dinitrogen <-> 2 H(+) + 2 a reduced c-type cytochrome + dinitrogen oxide  (intracellular)

98. MNXR63083_i, EC 1.7.2.-
   3 H(+) + a reduced c-type cytochrome + nitric oxide <-> ferricytochrome c + hydroxylamine  (intracellular)

99. MNXR61976_i, EC 1.7.2.-
   H2O + 2 ferricytochrome c + hydroxylamine <-> 5 H(+) + nitrite + 2 a reduced c-type cytochrome  (intracellular)

100. MNXR64192_i, EC 1.8.2.1
   H2O + 2 ferricytochrome c + HSO(3)(-) <-> 2 a reduced c-type cytochrome + sulfate  (intracellular)
   Genes: MetaCyc_GHRE_367_MONOMER

101. MNXR61449_i, EC 1.10.2.2
   2 a reduced c-type cytochrome + L-glutamine residue <-> an ubiquinol + 2 ferricytochrome c  (intracellular)
   Genes: MetaCyc_GHRE_288_MONOMER or MetaCyc_GHRE_286_MONOMER

102. MNXR64189_i, EC 1.3.5.1
   succinate(2-) + L-glutamine residue <-> an ubiquinol + fumarate(2-)  (intracellular)
   Genes: MetaCyc_GHRE_121_MONOMER or MetaCyc_GHRE_176_MONOMER

103. MNXR63948_i, EC 1.3.5.2, 1.3.99.11
   (S)-dihydroorotate + L-glutamine residue <-> an ubiquinol + orotate  (intracellular)

104. MNXR62271_i, EC 1.1.5.5
   ethanol + L-glutamine residue <-> an ubiquinol + acetaldehyde  (intracellular)
   Genes: MetaCyc_GHRE_1093_MONOMER

105. MNXR63906_i, EC 1.10.3.-
   4 H(+) + 2 H2O + 2 L-glutamine residue <-> 4 H(+) + 2 an ubiquinol + dioxygen  (intracellular)
   Genes: MetaCyc_GHRE_1455_MONOMER or MetaCyc_GHRE_1456_MONOMER

106. MNXR62587_i, EC 1.10.3.10, 1.10.3.11
   5 H(+) + 2 H2O + 2 L-glutamine residue <-> 5 H(+) + 2 an ubiquinol + dioxygen  (intracellular)
   Genes: MetaCyc_GHRE_1455_MONOMER

107. MNXR63912_i, EC 1.6.5.3, 1.6.5.9
   H(+) + NADH(2-) + L-glutamine residue <-> an ubiquinol + NAD(+)  (intracellular)
   Genes: MetaCyc_GHRE_239_MONOMER or MetaCyc_GHRE_452_MONOMER or MetaCyc_GHRE_1449_MONOMER

108. MNXR62045_i, EC 1.6.5.3
   5 H(+) + NADH(2-) + L-glutamine residue <-> 4 H(+) + an ubiquinol + NAD(+)  (intracellular)
   Genes: MetaCyc_GHRE_239_MONOMER or MetaCyc_GHRE_452_MONOMER or MetaCyc_GHRE_647_MONOMER or MetaCyc_GHRE_1449_MONOMER

109. RXN-13872
   NAD(+) <-> cyclic ADP-ribose: C15H20N5O13P2 + nicotinamide  (intracellular)

110. RXN-13873
   cyclic ADP-ribose: C15H20N5O13P2 + H2O <-> ADP-D-ribose + H(+)  (intracellular)

111. MNXR19817_i, EC 3.2.2.24
   ADP-D-ribosyl-(dinitrogen reductase) <-> a dinitrogen reductase + ADP-D-ribose  (intracellular)
   Genes: MetaCyc_GHRE_1645_MONOMER

112. MNXR23378_i, EC 1.8.1.4
   H(+) + NADH(2-) + a [glycine-cleavage complex H protein] N6-lipoyl-L-lysine <-> a [glycine-cleavage complex H protein] N6-dihydrolipoyl-L-lysine + NAD(+)  (intracellular)
   Genes: MetaCyc_GHRE_245_MONOMER

113. MNXR20390_i, EC 2.1.2.10
   a [glycine-cleavage complex H protein] N6-aminomethyldihydrolipoyl-L-lysine + (6S)-5,6,7,8-tetrahydrofolate <-> a [glycine-cleavage complex H protein] N6-dihydrolipoyl-L-lysine + NH4(+) + (6R)-5,10-methylenetetrahydrofolate  (intracellular)

114. MNXR57681_i, EC 3.5.1.-, 3.5.1.19
   pyrazinecarboxamide + H2O <-> pyrazine-2-carboxylate + NH4(+)  (intracellular)
   Genes: MetaCyc_GHRE_694_MONOMER

115. ammonia monooxygenase (MNXR61178_i), EC 1.14.99.39
   H2O + hydroxylamine + an oxidized electron acceptor <-> NH4(+) + AH2 + dioxygen  (intracellular)

116. succinate:acceptor oxidoreductase (MNXR56677_i), EC 1.3.99.1
   AH2 + fumarate(2-) <-> succinate(2-) + an oxidized electron acceptor  (intracellular)
   Genes: SULAZ_0124 or SULAZ_0178 or SULAZ_0630 or MetaCyc_GHRE_121_MONOMER or MetaCyc_GHRE_629_MONOMER

117. MNXR57578_i, EC 4.1.99.19
   2 H(+) + 2-iminoacetate + 5'-deoxyadenosine + L-methionine zwitterion + 4-methylphenol + an oxidized electron acceptor <-> S-adenosyl-L-methionine + AH2 + L-tyrosine zwitterion  (intracellular)

118. hydrogen:(acceptor) oxidoreductase (MNXR57817_i), EC 1.12.1.2, 1.12.2.1, 1.12.99.6
   AH2 <-> an oxidized electron acceptor + H2  (intracellular)
   Genes: MetaCyc_GHRE_746_MONOMER

119. MNXR63289_i
   H(+) + 2-acetyllactate + an oxidized electron acceptor <-> CO(2) + butane-2,3-dione + AH2  (intracellular)

120. MNXR62055_i, EC 1.14.-.-
   H2O + 3-demethylubiquinol-8 + an oxidized electron acceptor <-> 5-methoxy-2-methyl-3-octaprenylhydroquinone + AH2 + dioxygen  (intracellular)

121. MNXR36762_i, EC 2.1.1.201
   H(+) + 5-methoxy-2-methyl-3-octaprenylhydroquinone + S-adenosyl-L-homocysteine <-> S-adenosyl-L-methionine + 6-methoxy-2-octaprenylhydroquinone  (intracellular)
   Genes: MetaCyc_GHRE_681_MONOMER

122. MNXR36761_i, EC 1.14.13.-
   H2O + NADP(+) + 6-methoxy-2-octaprenylhydroquinone <-> H(+) + 2-methoxy-6-(all-trans-octaprenyl)phenol + dioxygen + NADPH  (intracellular)

123. RXN-13836
   a 7-hydroxy-long-chain acyl-[acp]: + a reduced flavodoxin + dioxygen <-> a 7,8-dihydroxy-long-chain acyl-[acp]: + an oxidized flavodoxin + H2O  (intracellular)

124. RXN-13835
   acyl-[acyl-carrier protein] + a reduced flavodoxin + dioxygen <-> a 7-hydroxy-long-chain acyl-[acp]: + an oxidized flavodoxin + H2O  (intracellular)

125. MNXR24364_i
   H2O + an oxidized flavodoxin + dUTP(3-) <-> UTP (3-) + a reduced flavodoxin  (intracellular)

126. MNXR24363_i
   H2O + dCTP(3-) + an oxidized flavodoxin <-> a reduced flavodoxin + CTP(3-)  (intracellular)

127. MNXR24366_i
   H2O + dGTP(3-) + an oxidized flavodoxin <-> a reduced flavodoxin + GTP  (intracellular)

128. MNXR49917_i, EC 1.97.1.4
   S-adenosyl-L-methionine + a reduced flavodoxin + a [formate C acetyltransferase]-glycine <-> a [formate C acetyltransferase]-glycin -2-yl radical + a flavodoxin semiquinone + 5'-deoxyadenosine + L-methionine zwitterion  (intracellular)
   Genes: MetaCyc_GHRE_1648_MONOMER

129. MNXR57577_i, EC 4.1.99.17
   3 H(+) + 5'-deoxyadenosine + formate + L-methionine zwitterion + 4-amino-2-methyl-5-phosphonatomethylpyrimidine(2-) + carbon monoxide <-> S-adenosyl-L-methionine + 5-amino-1-(5-phosphonato-D-ribosyl)imidazol-3-ium  (intracellular)
   Genes: MetaCyc_GHRE_1260_MONOMER

130. MNXR49698_i, EC 2.1.1.-
   S-adenosyl-L-homocysteine + a methylated methyl acceptor <-> S-adenosyl-L-methionine + a demethylated methyl acceptor  (intracellular)

131. S-adenosyl-L-methionine:tRNA 5-methylaminomethyl-2-thiouridine methyltransferase (MNXR59168_i), EC 2.1.1.61
   H(+) + S-adenosyl-L-homocysteine + tRNA containing 5-methylaminomethyl-2-thiouridylate <-> S-adenosyl-L-methionine + a tRNA containing 5-aminomethyl-2-thiouridine  (intracellular)
   Genes: MetaCyc_GHRE_501_MONOMER